A KEGG organism pathway
Organism: Candidatus Sulfidibacterium hydrothermale (Prokaryotes > Bacteria > Bacteroidota > Sulfidibacterium)
Projected from a reference pathway through KEGG orthologs, so not all of it need apply to this organism.

Reaction sequence 1 (genes listed for only part of it)
1. Palmitoyl-CoA => trans-Hexadec-2-enoyl-CoA. Palmitoyl-CoA + FAD <=> trans-Hexadec-2-enoyl-CoA + FADH2 (R01279, EC 1.3.8.7). Catalysed by acyl-CoA dehydrogenase: LA303_08265, LA303_12410.
2. trans-Hexadec-2-enoyl-CoA <=> (S)-3-Hydroxyhexadecanoyl-CoA. Reaction R04738. No gene is listed for this step.
3. (S)-3-Hydroxyhexadecanoyl-CoA <=> 3-Oxopalmitoyl-CoA. (S)-3-Hydroxyhexadecanoyl-CoA + NAD+ <=> 3-Oxopalmitoyl-CoA + NADH + H+ (R04737, EC 1.1.1.35). Catalysed by 3-hydroxyacyl-CoA dehydrogenase: LA303_07525.
4. 3-Oxopalmitoyl-CoA <=> Tetradecanoyl-CoA + Acetyl-CoA. Tetradecanoyl-CoA + Acetyl-CoA <=> CoA + 3-Oxopalmitoyl-CoA (R03991, EC 2.3.1.16). Catalysed by acetyl-CoA acyltransferase: LA303_07520.
5. Tetradecanoyl-CoA => trans-Tetradec-2-enoyl-CoA. Tetradecanoyl-CoA + FAD <=> trans-Tetradec-2-enoyl-CoA + FADH2 (R03990, EC 1.3.8.7). Catalysed by acyl-CoA dehydrogenase: LA303_08265, LA303_12410.
6. trans-Tetradec-2-enoyl-CoA <=> (S)-3-Hydroxytetradecanoyl-CoA. Reaction R04740. No gene is listed for this step.
7. (S)-3-Hydroxytetradecanoyl-CoA <=> 3-Oxotetradecanoyl-CoA. (S)-3-Hydroxytetradecanoyl-CoA + NAD+ <=> 3-Oxotetradecanoyl-CoA + NADH (R04739, EC 1.1.1.35). Catalysed by 3-hydroxyacyl-CoA dehydrogenase: LA303_07525.
8. 3-Oxotetradecanoyl-CoA <=> Lauroyl-CoA + Acetyl-CoA. Lauroyl-CoA + Acetyl-CoA <=> CoA + 3-Oxotetradecanoyl-CoA (R03858, EC 2.3.1.16). Catalysed by acetyl-CoA acyltransferase: LA303_07520.
9. Lauroyl-CoA => 2-trans-Dodecenoyl-CoA. Lauroyl-CoA + FAD <=> 2-trans-Dodecenoyl-CoA + FADH2 (R03857, EC 1.3.8.7). Catalysed by acyl-CoA dehydrogenase: LA303_08265, LA303_12410.
10. 2-trans-Dodecenoyl-CoA <=> (S)-3-Hydroxydodecanoyl-CoA. Reaction R04170. No gene is listed for this step.
11. (S)-3-Hydroxydodecanoyl-CoA <=> 3-Oxododecanoyl-CoA. (S)-3-Hydroxydodecanoyl-CoA + NAD+ <=> 3-Oxododecanoyl-CoA + NADH + H+ (R04741, EC 1.1.1.35). Catalysed by 3-hydroxyacyl-CoA dehydrogenase: LA303_07525.
12. 3-Oxododecanoyl-CoA <=> Decanoyl-CoA + Acetyl-CoA. Decanoyl-CoA + Acetyl-CoA <=> CoA + 3-Oxododecanoyl-CoA (R04742, EC 2.3.1.16). Catalysed by acetyl-CoA acyltransferase: LA303_07520.
13. Decanoyl-CoA => trans-Dec-2-enoyl-CoA. Decanoyl-CoA + FAD <=> trans-Dec-2-enoyl-CoA + FADH2 (R04754, EC 1.3.8.7). Catalysed by acyl-CoA dehydrogenase: LA303_08265, LA303_12410.
14. trans-Dec-2-enoyl-CoA <=> (S)-Hydroxydecanoyl-CoA. Reaction R04744. No gene is listed for this step.
15. (S)-Hydroxydecanoyl-CoA <=> 3-Oxodecanoyl-CoA. (S)-Hydroxydecanoyl-CoA + NAD+ <=> 3-Oxodecanoyl-CoA + NADH + H+ (R04743, EC 1.1.1.35). Catalysed by 3-hydroxyacyl-CoA dehydrogenase: LA303_07525.
16. 3-Oxodecanoyl-CoA <=> Octanoyl-CoA + Acetyl-CoA. Octanoyl-CoA + Acetyl-CoA <=> CoA + 3-Oxodecanoyl-CoA (R03778, EC 2.3.1.16). Catalysed by acetyl-CoA acyltransferase: LA303_07520.
17. Octanoyl-CoA => trans-Oct-2-enoyl-CoA. Octanoyl-CoA + FAD <=> trans-Oct-2-enoyl-CoA + FADH2 (R03777, EC 1.3.8.7). Catalysed by acyl-CoA dehydrogenase: LA303_08265, LA303_12410.
18. trans-Oct-2-enoyl-CoA <=> (S)-3-Hydroxyoctanoyl-CoA. Reaction R04746. No gene is listed for this step.
19. (S)-3-Hydroxyoctanoyl-CoA <=> 3-Oxooctanoyl-CoA. (S)-3-Hydroxyoctanoyl-CoA + NAD+ <=> 3-Oxooctanoyl-CoA + NADH + H+ (R04745, EC 1.1.1.35). Catalysed by 3-hydroxyacyl-CoA dehydrogenase: LA303_07525.
20. 3-Oxooctanoyl-CoA <=> Hexanoyl-CoA + Acetyl-CoA. Hexanoyl-CoA + Acetyl-CoA <=> CoA + 3-Oxooctanoyl-CoA (R04747, EC 2.3.1.16). Catalysed by acetyl-CoA acyltransferase: LA303_07520.
21. Hexanoyl-CoA => trans-Hex-2-enoyl-CoA. Hexanoyl-CoA + FAD <=> trans-Hex-2-enoyl-CoA + FADH2 (R04751, EC 1.3.8.7). Catalysed by acyl-CoA dehydrogenase: LA303_08265, LA303_12410.
22. trans-Hex-2-enoyl-CoA <=> (S)-Hydroxyhexanoyl-CoA. Reaction R04749. No gene is listed for this step.
23. (S)-Hydroxyhexanoyl-CoA <=> 3-Oxohexanoyl-CoA. (S)-Hydroxyhexanoyl-CoA + NAD+ <=> 3-Oxohexanoyl-CoA + NADH + H+ (R04748, EC 1.1.1.35). Catalysed by 3-hydroxyacyl-CoA dehydrogenase: LA303_07525.
24. 3-Oxohexanoyl-CoA <=> Butanoyl-CoA + Acetyl-CoA. Acetyl-CoA + Butanoyl-CoA <=> CoA + 3-Oxohexanoyl-CoA (R01177, EC 2.3.1.16, 2.3.1.9). Catalysed by acetyl-CoA C-acetyltransferase: LA303_03020; acetyl-CoA acyltransferase: LA303_07520.
25. Butanoyl-CoA <=> Crotonoyl-CoA. Butanoyl-CoA + FAD <=> FADH2 + Crotonoyl-CoA (R01175, EC 1.3.8.7). Catalysed by acyl-CoA dehydrogenase: LA303_08265, LA303_12410.
26. Crotonoyl-CoA <=> (S)-3-Hydroxybutanoyl-CoA. Reaction R03026. No gene is listed for this step.
27. (S)-3-Hydroxybutanoyl-CoA <=> Acetoacetyl-CoA. (S)-3-Hydroxybutanoyl-CoA + NAD+ <=> Acetoacetyl-CoA + NADH + H+ (R01975, EC 1.1.1.35). Catalysed by 3-hydroxyacyl-CoA dehydrogenase: LA303_07525.
28. Acetoacetyl-CoA <=> Acetyl-CoA. 2 Acetyl-CoA <=> CoA + Acetoacetyl-CoA (R00238, EC 2.3.1.16, 2.3.1.9). Catalysed by acetyl-CoA C-acetyltransferase: LA303_03020; acetyl-CoA acyltransferase: LA303_07520.

Reaction sequence 2 (genes listed for only part of it)
1. Acetyl-CoA => Malonyl-CoA. ATP + Acetyl-CoA + HCO3- <=> ADP + Orthophosphate + Malonyl-CoA (R00742, EC 6.4.1.2). Catalysed by acetyl-CoA carboxylase, biotin carboxylase subunit: accC (LA303_05465).
2. Malonyl-CoA => Malonyl-[acyl-carrier protein]. Malonyl-CoA + Acyl-carrier protein <=> CoA + Malonyl-[acyl-carrier protein] (R01626, EC 2.3.1.39). Catalysed by [acyl-carrier-protein] S-malonyltransferase: fabD (LA303_00820).
3. From the substrate of step 1: Acetyl-CoA => Acetyl-[acyl-carrier protein]. Reaction R01624. No gene is listed for this step.
4. Acetyl-[acyl-carrier protein] + Malonyl-[acyl-carrier protein] => Acetoacetyl-[acp]. Acetyl-[acyl-carrier protein] + Malonyl-[acyl-carrier protein] <=> Acetoacetyl-[acp] + CO2 + Acyl-carrier protein (R04355, EC 2.3.1.179). Catalysed by 3-oxoacyl-[acyl-carrier-protein] synthase II: fabF (LA303_13235).
* Alternative to steps 3-4: Acetyl-CoA + Malonyl-[acyl-carrier protein] => Acetoacetyl-[acp]. Acetyl-CoA + Malonyl-[acyl-carrier protein] <=> Acetoacetyl-[acp] + CoA + CO2 (R10707, EC 2.3.1.180). Catalysed by 3-oxoacyl-[acyl-carrier-protein] synthase III: LA303_01370, LA303_04550.

Further reactions
* Acetoacetyl-[acp] => (3R)-3-Hydroxybutanoyl-[acyl-carrier protein]. (3R)-3-Hydroxybutanoyl-[acyl-carrier protein] + NADP+ <=> Acetoacetyl-[acp] + NADPH + H+ (R04533, EC 1.1.1.100). Catalysed by 3-oxoacyl-[acyl-carrier protein] reductase: fabG (LA303_02630).
* But-2-enoyl-[acyl-carrier protein] => Butyryl-[acp]. Butyryl-[acp] + NAD+ <=> But-2-enoyl-[acyl-carrier protein] + NADH + H+ (R04429, EC 1.3.1.9). Catalysed by enoyl-[acyl-carrier protein] reductase I: LA303_03700; enoyl-[acyl-carrier protein] reductase II: LA303_11190.
* But-2-enoyl-[acyl-carrier protein] => Butyryl-[acp]. Butyryl-[acp] + NADP+ <=> But-2-enoyl-[acyl-carrier protein] + NADPH + H+ (R04430, EC 1.3.1.10). Catalysed by enoyl-[acyl-carrier protein] reductase I: LA303_03700.
* Butyryl-[acp] + Malonyl-[acyl-carrier protein] => 3-Oxohexanoyl-[acp]. Butyryl-[acp] + Malonyl-[acyl-carrier protein] <=> 3-Oxohexanoyl-[acp] + CO2 + Acyl-carrier protein (R04952, EC 2.3.1.179). Catalysed by 3-oxoacyl-[acyl-carrier-protein] synthase II: fabF.
* 3-Oxohexanoyl-[acp] => (3R)-3-Hydroxyhexanoyl-[acyl-carrier protein]. (3R)-3-Hydroxyhexanoyl-[acyl-carrier protein] + NADP+ <=> 3-Oxohexanoyl-[acp] + NADPH + H+ (R04953, EC 1.1.1.100). Catalysed by 3-oxoacyl-[acyl-carrier protein] reductase: fabG.
* trans-Hex-2-enoyl-[acp] => Hexanoyl-[acp]. Hexanoyl-[acp] + NAD+ <=> trans-Hex-2-enoyl-[acp] + NADH + H+ (R04955, EC 1.3.1.9). Catalysed by enoyl-[acyl-carrier protein] reductase I: LA303_03700; enoyl-[acyl-carrier protein] reductase II: LA303_11190.
* trans-Hex-2-enoyl-[acp] => Hexanoyl-[acp]. Hexanoyl-[acp] + NADP+ <=> trans-Hex-2-enoyl-[acp] + NADPH + H+ (R04956, EC 1.3.1.10). Catalysed by enoyl-[acyl-carrier protein] reductase I: LA303_03700.
* Hexanoyl-[acp] + Malonyl-[acyl-carrier protein] => 3-Oxooctanoyl-[acp]. Hexanoyl-[acp] + Malonyl-[acyl-carrier protein] <=> 3-Oxooctanoyl-[acp] + CO2 + Acyl-carrier protein (R04957, EC 2.3.1.179). Catalysed by 3-oxoacyl-[acyl-carrier-protein] synthase II: fabF.
* 3-Oxooctanoyl-[acp] => (3R)-3-Hydroxyoctanoyl-[acyl-carrier protein]. (3R)-3-Hydroxyoctanoyl-[acyl-carrier protein] + NADP+ <=> 3-Oxooctanoyl-[acp] + NADPH + H+ (R04536, EC 1.1.1.100). Catalysed by 3-oxoacyl-[acyl-carrier protein] reductase: fabG.
* trans-Oct-2-enoyl-[acp] => Octanoyl-[acp]. Octanoyl-[acp] + NAD+ <=> trans-Oct-2-enoyl-[acp] + NADH + H+ (R04958, EC 1.3.1.9). Catalysed by enoyl-[acyl-carrier protein] reductase I: LA303_03700; enoyl-[acyl-carrier protein] reductase II: LA303_11190.
* trans-Oct-2-enoyl-[acp] => Octanoyl-[acp]. Octanoyl-[acp] + NADP+ <=> trans-Oct-2-enoyl-[acp] + NADPH + H+ (R04959, EC 1.3.1.10). Catalysed by enoyl-[acyl-carrier protein] reductase I: LA303_03700.
* Octanoyl-[acp] + Malonyl-[acyl-carrier protein] => 3-Oxodecanoyl-[acp]. Octanoyl-[acp] + Malonyl-[acyl-carrier protein] <=> 3-Oxodecanoyl-[acp] + CO2 + Acyl-carrier protein (R04960, EC 2.3.1.179). Catalysed by 3-oxoacyl-[acyl-carrier-protein] synthase II: fabF.
* 3-Oxodecanoyl-[acp] => (3R)-3-Hydroxydecanoyl-[acyl-carrier protein]. (3R)-3-Hydroxydecanoyl-[acyl-carrier protein] + NADP+ <=> 3-Oxodecanoyl-[acp] + NADPH (R04534, EC 1.1.1.100). Catalysed by 3-oxoacyl-[acyl-carrier protein] reductase: fabG.
* trans-Dec-2-enoyl-[acp] => Decanoyl-[acp]. Decanoyl-[acp] + NAD+ <=> trans-Dec-2-enoyl-[acp] + NADH + H+ (R04961, EC 1.3.1.9). Catalysed by enoyl-[acyl-carrier protein] reductase I: LA303_03700; enoyl-[acyl-carrier protein] reductase II: LA303_11190.
* trans-Dec-2-enoyl-[acp] => Decanoyl-[acp]. Decanoyl-[acp] + NADP+ <=> trans-Dec-2-enoyl-[acp] + NADPH + H+ (R04962, EC 1.3.1.10). Catalysed by enoyl-[acyl-carrier protein] reductase I: LA303_03700.
* Decanoyl-[acp] + Malonyl-[acyl-carrier protein] => 3-Oxododecanoyl-[acp]. Decanoyl-[acp] + Malonyl-[acyl-carrier protein] <=> 3-Oxododecanoyl-[acp] + CO2 + Acyl-carrier protein (R04963, EC 2.3.1.179). Catalysed by 3-oxoacyl-[acyl-carrier-protein] synthase II: fabF.
* 3-Oxododecanoyl-[acp] => (3R)-3-Hydroxydodecanoyl-[acyl-carrier protein]. (3R)-3-Hydroxydodecanoyl-[acyl-carrier protein] + NADP+ <=> 3-Oxododecanoyl-[acp] + NADPH + H+ (R04964, EC 1.1.1.100). Catalysed by 3-oxoacyl-[acyl-carrier protein] reductase: fabG.
* trans-Dodec-2-enoyl-[acp] => Dodecanoyl-[acyl-carrier protein]. Dodecanoyl-[acyl-carrier protein] + NAD+ <=> trans-Dodec-2-enoyl-[acp] + NADH + H+ (R04724, EC 1.3.1.9). Catalysed by enoyl-[acyl-carrier protein] reductase I: LA303_03700; enoyl-[acyl-carrier protein] reductase II: LA303_11190.
* trans-Dodec-2-enoyl-[acp] => Dodecanoyl-[acyl-carrier protein]. Dodecanoyl-[acyl-carrier protein] + NADP+ <=> trans-Dodec-2-enoyl-[acp] + NADPH + H+ (R04725, EC 1.3.1.10). Catalysed by enoyl-[acyl-carrier protein] reductase I: LA303_03700.
* Dodecanoyl-[acyl-carrier protein] + Malonyl-[acyl-carrier protein] => 3-Oxotetradecanoyl-[acp]. Dodecanoyl-[acyl-carrier protein] + Malonyl-[acyl-carrier protein] <=> 3-Oxotetradecanoyl-[acp] + CO2 + Acyl-carrier protein (R04726, EC 2.3.1.179). Catalysed by 3-oxoacyl-[acyl-carrier-protein] synthase II: fabF.
* 3-Oxotetradecanoyl-[acp] => (3R)-3-Hydroxytetradecanoyl-[acyl-carrier protein]. (3R)-3-Hydroxytetradecanoyl-[acyl-carrier protein] + NADP+ <=> 3-Oxotetradecanoyl-[acp] + NADPH + H+ (R04566, EC 1.1.1.100). Catalysed by 3-oxoacyl-[acyl-carrier protein] reductase: fabG.
* trans-Tetradec-2-enoyl-[acp] => Tetradecanoyl-[acp]. Tetradecanoyl-[acp] + NAD+ <=> trans-Tetradec-2-enoyl-[acp] + NADH + H+ (R04966, EC 1.3.1.9). Catalysed by enoyl-[acyl-carrier protein] reductase I: LA303_03700; enoyl-[acyl-carrier protein] reductase II: LA303_11190.
* trans-Tetradec-2-enoyl-[acp] => Tetradecanoyl-[acp]. Tetradecanoyl-[acp] + NADP+ <=> trans-Tetradec-2-enoyl-[acp] + NADPH + H+ (R04967, EC 1.3.1.10). Catalysed by enoyl-[acyl-carrier protein] reductase I: LA303_03700.
* Tetradecanoyl-[acp] + Malonyl-[acyl-carrier protein] => 3-Oxohexadecanoyl-[acp]. Tetradecanoyl-[acp] + Malonyl-[acyl-carrier protein] <=> 3-Oxohexadecanoyl-[acp] + CO2 + Acyl-carrier protein (R04968, EC 2.3.1.179). Catalysed by 3-oxoacyl-[acyl-carrier-protein] synthase II: fabF.
* 3-Oxohexadecanoyl-[acp] => (3R)-3-Hydroxypalmitoyl-[acyl-carrier protein]. (3R)-3-Hydroxypalmitoyl-[acyl-carrier protein] + NADP+ <=> 3-Oxohexadecanoyl-[acp] + NADPH + H+ (R04543, EC 1.1.1.100). Catalysed by 3-oxoacyl-[acyl-carrier protein] reductase: fabG.
* trans-Hexadec-2-enoyl-[acp] => Hexadecanoyl-[acp]. Hexadecanoyl-[acp] + NAD+ <=> trans-Hexadec-2-enoyl-[acp] + NADH + H+ (R04969, EC 1.3.1.9). Catalysed by enoyl-[acyl-carrier protein] reductase I: LA303_03700; enoyl-[acyl-carrier protein] reductase II: LA303_11190.
* trans-Hexadec-2-enoyl-[acp] => Hexadecanoyl-[acp]. Hexadecanoyl-[acp] + NADP+ <=> trans-Hexadec-2-enoyl-[acp] + NADPH + H+ (R04970, EC 1.3.1.10). Catalysed by enoyl-[acyl-carrier protein] reductase I: LA303_03700.
* Hexadecanoic acid => Palmitoyl-CoA. ATP + Hexadecanoic acid + CoA <=> AMP + Palmitoyl-CoA + Diphosphate (R01280, EC 6.2.1.3). Catalysed by long-chain-fatty-acid---CoA ligase: LA303_00875, LA303_02290, LA303_05740, LA303_05940, LA303_07505, LA303_09435, LA303_09495, LA303_10025, LA303_13275.
* Hexadecanoyl-[acp] => 3-Oxostearoyl-[acp]. Hexadecanoyl-[acp] + Malonyl-[acyl-carrier protein] <=> 3-Oxostearoyl-[acp] + Acyl-carrier protein + CO2 (R07762, EC 2.3.1.179). Catalysed by 3-oxoacyl-[acyl-carrier-protein] synthase II: fabF.
* 3-Oxostearoyl-[acp] => (3R)-3-Hydroxyoctadecanoyl-[acyl-carrier protein]. 3-Oxostearoyl-[acp] + NADPH + H+ <=> (3R)-3-Hydroxyoctadecanoyl-[acyl-carrier protein] + NADP+ (R07763, EC 1.1.1.100). Catalysed by 3-oxoacyl-[acyl-carrier protein] reductase: fabG.
* (2E)-Octadecenoyl-[acp] => Octadecanoyl-[acyl-carrier protein]. (2E)-Octadecenoyl-[acp] + NADH + H+ <=> Octadecanoyl-[acyl-carrier protein] + NAD+ (R07765, EC 1.3.1.9). Catalysed by enoyl-[acyl-carrier protein] reductase I: LA303_03700; enoyl-[acyl-carrier protein] reductase II: LA303_11190.

Name of this pathway: Fatty acid metabolism - Candidatus Sulfidibacterium hydrothermale
KEGG pathway shyr01212
Class: Pathway map

Modules complete in this genome
* beta-Oxidation, acyl-CoA synthesis (M00086)
